AGORA2 Salmonella enterica subsp enterica serovar Agona str 60 O 08: Valine, leucine, and isoleucine metabolism
Organism: Salmonella enterica subsp enterica serovar Agona str 60 O 08
35 reactions and 39 genes.

1. acyl-CoA dehydrogenase (Isobutiryl-CoA) (ACOADH2), EC 1.3.8.1
   2 isobutyryl-CoA(4-) + O2 => 2 2-Methylprop-2-enoyl-CoA + 2 H2O  (cytosol)
   Genes: SA60_RS08530
   MetaNetX MNXR428

2. (2S)-alpha-Leucine 2,3-aminomutase (ALAM)
   L-leucine <=> (3R)-beta-Leucine  (cytosol)
   Genes: SA60_RS14700

3. dihydroxy-acid dehydratase (2,3-dihydroxy-3-methylbutanoate) (DHAD1), EC 4.2.1.9
   (R)-2,3-Dihydroxy-3-methylbutanoate => 3-methyl-2-oxobutanoate + H2O  (cytosol)
   Genes: 1265664.3.3959.peg
   MetaNetX MNXR68691

4. 3-methyl-2-oxobutanoate synthase (3MOBS), EC 2.3.3.13, 4.1.3.12
   3-Carboxy-3-hydroxy-4-methylpentanoate + CoA + H+ <=> 3-methyl-2-oxobutanoate + Acetyl-CoA + H2O  (cytosol)
   Genes: 1265664.3.2786.peg
   MetaNetX MNXR3135

5. Valine Transaminase (VALTA), EC 2.6.1.42, 2.6.1.6
   2-Oxoglutarate + L-valine <=> 3-methyl-2-oxobutanoate + L-glutamate  (cytosol)
   Genes: 1265664.3.3958_18.peg
   KEGG R01214; MetaNetX MNXR96230

6. Valine-pyruvate aminotransferase, reversible (VPAMTr), EC 2.6.1.66
   Pyruvate + L-valine <=> 3-methyl-2-oxobutanoate + L-alanine  (cytosol)
   Genes: 1265664.3.4443.peg
   MetaNetX MNXR5342

7. Isoleucine Transaminase (ILETA), EC 2.6.1.42
   2-Oxoglutarate + L-isoleucine <=> 3-methyl-2-oxopentanoate + L-glutamate  (cytosol)
   Genes: 1265664.3.3958_18.peg
   Rhea 24804; KEGG R02199; MetaNetX MNXR96228

8. 2-oxoisovalerate dehydrogenase (acylating; 3-methyl-2-oxopentanoate) (OIVD3), EC 1.2.1.25
   3-methyl-2-oxopentanoate + CoA + NAD+ => 2-methylbutanoyl-CoA(4-) + CO2 + NADH  (cytosol)
   MetaNetX MNXR79602

9. (S)-2-methylbutanoyl-CoA:oxygen 2,3-oxidoreductase (ACOAD20), EC 1.3.8.1
   2 2-methylbutanoyl-CoA(4-) + O2 => 2 2-methylcrotonoyl-CoA(4-) + 2 H2O  (cytosol)
   Genes: SA60_RS08530
   MetaNetX MNXR79601

10. Leucine Transaminase (LEUTA), EC 2.6.1.42, 2.6.1.6, 2.6.1.67
   2-Oxoglutarate + L-leucine <=> 4-methyl-2-oxopentanoate + L-glutamate  (cytosol)
   Genes: 1265664.3.3958_18.peg
   Rhea 18324; KEGG R01090; MetaNetX MNXR96229

11. 2-oxoisovalerate dehydrogenase (acylating; 4-methyl-2-oxopentaoate) (OIVD1r), EC 1.2.1.25
   4-methyl-2-oxopentanoate + CoA + NAD+ <=> CO2 + Isovaleryl-CoA + NADH  (cytosol)
   MetaNetX MNXR3955

12. 3 hydroxyisobutyrate dehydrogenase (HIBD), EC 1.1.1.31
   3-hydroxy-2-methylpropanoate + NAD+ => 2-methyl-3-oxopropanoate + H+ + NADH  (cytosol)
   Genes: SA60_RS25745 or SA60_RS25100
   MetaNetX MNXR2960

13. methylmalonate-semialdehyde dehydrogenase (MMSAD1), EC 1.2.1.27
   2-methyl-3-oxopropanoate + CoA + NAD+ => CO2 + NADH + Propanoyl-CoA  (cytosol)
   Genes: SA60_RS10705
   MetaNetX MNXR3609

14. (2R,3S)-3-methylmalate:NAD+ oxidoreductase (IPMD2)
   D-erythro-3-Methylmalate + NAD+ => 2-Oxobutanoate + CO2 + NADH  (cytosol)
   Genes: 1265664.3.2785.peg

15. (S)-2-Aceto-2-hydroxybutanoate pyruvate-lyase (carboxylating) (ACHBPL), EC 2.2.1.6
   2-Oxobutanoate + Hydroxy ethyl Thiamin diphosphate <=> (S)-2-Aceto-2-hydroxybutanoate + Thiamine diphosphate  (cytosol)
   Genes: 1265664.3.2788_6.peg or 1265664.3.2789_7.peg or 1265664.3.2855_6.peg or 1265664.3.2856_7.peg or 1265664.3.3956_6.peg or 1265664.3.3957_7.peg
   MetaNetX MNXR79679

16. (S)-2-Aceto-2-hydroxybutanoate isomerase (2AHBUTI), EC 1.1.1.86, 5.4.99.3
   (S)-2-Aceto-2-hydroxybutanoate <=> (R)-3-Hydroxy-3-methyl-2-oxopentanoate  (cytosol)
   Genes: (SA60_RS24770 or WP_000024941.1) or (SA60_RS24770 or WP_000024941.1)
   MetaNetX MNXR76597

17. (R)-2,3-Dihydroxy-3-methylpentanoate:NADP+ oxidoreductase (23DHMPO), EC 1.1.1.86
   (R)-2,3-Dihydroxy-3-methylpentanoate + NADP+ <=> (R)-3-Hydroxy-3-methyl-2-oxopentanoate + H+ + NADPH  (cytosol)
   Genes: (WP_000024941.1 or SA60_RS24770) or (WP_000024941.1 or SA60_RS24770)
   MetaNetX MNXR83171

18. ketol-acid reductoisomerase (2-Acetolactate) (KARA2), EC 1.1.1.86
   (S)-2-Aceto-2-hydroxybutanoate + H+ + NADPH <=> (R)-2,3-Dihydroxy-3-methylpentanoate + NADP+  (cytosol)
   Genes: 1265664.3.3964.peg

19. Dihydroxy-acid dehydratase (2,3-dihydroxy-3-methylpentanoate) (DHAD2), EC 4.2.1.9
   (R)-2,3-Dihydroxy-3-methylpentanoate => 3-methyl-2-oxopentanoate + H2O  (cytosol)
   Genes: 1265664.3.3959.peg
   MetaNetX MNXR79704

20. pyruvatethiamin diphosphate acetaldehydetransferase (ACLS_a), EC 2.2.1.6
   H+ + Pyruvate + Thiamine diphosphate => CO2 + Hydroxy ethyl Thiamin diphosphate  (cytosol)
   Genes: SA60_RS25660 or ((WP_001563086.1 or SA60_RS19480 or SA60_RS19775 or SA60_RS24735) and (SA60_RS19475 or SA60_RS24730 or SA60_RS19770)) or SA60_RS19665 or WP_000168438.1 or SA60_RS25660
   MetaNetX MNXR73600

21. 2-Acetolactate pyruvate-lyase (carboxylating) (ACLS_b), EC 2.2.1.6
   (S)-2-Acetolactate + Thiamine diphosphate <=> Hydroxy ethyl Thiamin diphosphate + Pyruvate  (cytosol)
   Genes: 1265664.3.2788_6.peg or 1265664.3.2789_7.peg or 1265664.3.2855_6.peg or 1265664.3.2856_7.peg or 1265664.3.3956_6.peg or 1265664.3.3957_7.peg
   MetaNetX MNXR70454

22. acetolactate synthase (ACLS), EC 2.2.1.6
   H+ + 2 Pyruvate => (S)-2-Acetolactate + CO2  (cytosol)
   Genes: WP_000168438.1
   MetaNetX MNXR68259

23. (S)-2-Acetolactate isomerase (ALACI), EC 5.4.99.3, 1.1.1.86
   (S)-2-Acetolactate <=> 2-Oxo-3-hydroxyisovalerate  (cytosol)
   Genes: 1265664.3.3964.peg
   MetaNetX MNXR74397

24. ketol-acid reductoisomerase (2,3-dihydroxy-3-methylbutanoate) (KARA3), EC 1.1.1.86
   (R)-2,3-Dihydroxy-3-methylbutanoate + NADP+ <=> 2-Oxo-3-hydroxyisovalerate + H+ + NADPH  (cytosol)
   Genes: 1265664.3.3964.peg
   MetaNetX MNXR74267

25. ketol-acid reductoisomerase (2,3-dihydroxy-3-methylbutanoate) (KARA1), EC 1.1.1.86
   (R)-2,3-Dihydroxy-3-methylbutanoate + NADP+ <=> (S)-2-Acetolactate + H+ + NADPH  (cytosol)
   Genes: 1265664.3.3964.peg
   MetaNetX MNXR69294

26. Lipoamide synthase (LPAMS), EC 1.2.4.1
   S-Acetyldihydrolipoamide + Thiamine diphosphate => Hydroxy ethyl Thiamin diphosphate + lipoamide  (cytosol)
   Genes: SA60_RS19665
   MetaNetX MNXR79609

27. 3-isopropylmalate dehydrogenase (EC 1.1.1.85) (IPMDr)
   3-Carboxy-2-hydroxy-4-methylpentanoate + NAD+ <=> 3-Carboxy-4-methyl-2-oxopentanoate + H+ + NADH  (cytosol)
   Genes: 1265664.3.2785.peg
   MetaNetX MNXR3132

28. 2-Oxo-4-methyl-3-carboxypentanoate decarboxylation (OMCDC), EC 1.1.1.85
   3-Carboxy-4-methyl-2-oxopentanoate + H+ => 4-methyl-2-oxopentanoate + CO2  (cytosol)
   MetaNetX MNXR3962

29. 3-isopropylmalate dehydratase (IPPMIa), EC 4.2.1.33
   3-Carboxy-2-hydroxy-4-methylpentanoate <=> 2-Isopropylmaleate + H2O  (cytosol)
   Genes: 1265664.3.2783_16.peg or 1265664.3.2784_15.peg or 1265664.3.3380_16.peg or 1265664.3.3381_15.peg
   MetaNetX MNXR3134

30. 2-isopropylmalate hydratase (IPPMIb), EC 4.2.1.33
   2-Isopropylmaleate + H2O <=> 3-Carboxy-3-hydroxy-4-methylpentanoate  (cytosol)
   Genes: 1265664.3.2783_16.peg or 1265664.3.2784_15.peg or 1265664.3.3380_16.peg or 1265664.3.3381_15.peg
   MetaNetX MNXR3133

31. 2-Methylacetyl-CoA thiolase (MACCOAT), EC 2.3.1.16
   2-methylacetoacetyl-CoA(4-) + CoA => Acetyl-CoA + Propanoyl-CoA  (cytosol)
   Genes: WP_001248128.1 or WP_000438781.1 or SA60_RS25740 or SA60_RS25095
   MetaNetX MNXR342

32. (2R,3S)-2-methylmalyl-CoA hydro-lyase (2-methylfumaryl-CoA-forming) (MMCOAHL)
   L-erythro-3-Methylmalyl-CoA <=> H2O + H+ + Mesaconyl-CoA  (cytosol)
   Genes: SA60_RS25100 or SA60_RS25745

33. methylmalonate-semialdehyde dehydrogenase (propanol) (MMSAD2), EC 1.2.1.27
   CoA + NAD+ + Propanal => H+ + NADH + Propanoyl-CoA  (cytosol)
   Genes: SA60_RS20685
   MetaNetX MNXR3606

34. methylmalonate-semialdehyde dehydrogenase (malonic semialdehyde) (MMSAD3), EC 1.2.1.27
   CoA + 3-oxopropanoate + NAD+ => Acetyl-CoA + CO2 + NADH  (cytosol)
   Genes: SA60_RS10705
   MetaNetX MNXR3607

35. L-Valine carboxy-lyase (VALCL)
   H+ + L-valine <=> CO2 + Isobutylamine  (cytosol)
   Genes: WP_000992186.1